One subsystem of GCA_002222615.2 (dienerlab/2026_strain_course), a genome-scale metabolic model of an organism or community that the file does not name: 3 reactions and 1 gene.

reaction | equation | compartment | EC | gene rule | PMID
L-Leucine:2-oxoglutarate aminotransferase | 2-Oxoglutarate + L-Leucine <-> L-Glutamate + 4MOP | cytosol | 2.6.1.42 | CP022412_2_1210 | -
L-Valine:2-oxoglutarate aminotransferase | 2-Oxoglutarate + L-Valine <-> L-Glutamate + 3-Methyl-2-oxobutanoate | cytosol | 2.6.1.42 | CP022412_2_1210 | -
L-Isoleucine:2-oxoglutarate aminotransferase | 2-Oxoglutarate + L-Isoleucine <-> L-Glutamate + 3MOP | cytosol | 2.6.1.42 | CP022412_2_1210 | -

Subsystem: L-alanine biosynthesis I